Tyrosine metabolism - Pseudomonas aeruginosa M18
KEGG pathway paf00350
Organism: Pseudomonas aeruginosa M18 (Prokaryotes > Bacteria > other Gammaproteobacteria > Pseudomonas)
Projected from a reference pathway through KEGG orthologs, so not all of it need apply to this organism.
Class: Metabolism > Amino acid metabolism

Tyrosine degradation, tyrosine => homogentisate (module M00044, complete in this genome):
(1) L-Tyrosine <=> 3-(4-Hydroxyphenyl)pyruvate. L-Tyrosine + 2-Oxoglutarate <=> 3-(4-Hydroxyphenyl)pyruvate + L-Glutamate (R00734, EC 2.6.1.1, 2.6.1.57, 2.6.1.9). Catalysed by aspartate aminotransferase: phhC (PAM18_4169); histidinol-phosphate aminotransferase: hisC2 (PAM18_1807), PAM18_2507, hisC1 (PAM18_4538); aromatic-amino-acid transaminase: PAM18_1824.
(2) 3-(4-Hydroxyphenyl)pyruvate => Homogentisate. 3-(4-Hydroxyphenyl)pyruvate + Oxygen <=> Homogentisate + CO2 (R02521, EC 1.13.11.27). Catalysed by 4-hydroxyphenylpyruvate dioxygenase: hpd (PAM18_4174).
(3) Homogentisate => 4-Maleylacetoacetate. Homogentisate + Oxygen <=> 4-Maleylacetoacetate (R02519, EC 1.13.11.5). Catalysed by homogentisate 1,2-dioxygenase: hmgA (PAM18_3036).
(4) 4-Maleylacetoacetate <=> 4-Fumarylacetoacetate (R03181, EC 5.2.1.2). Catalysed by maleylacetoacetate isomerase: PAM18_2566, maiA (PAM18_3038).
(5) 4-Fumarylacetoacetate => Acetoacetate + Fumarate. Acetoacetate + Fumarate <=> 4-Fumarylacetoacetate + H2O (R01364, EC 3.7.1.2). Catalysed by fumarylacetoacetase: fahA (PAM18_3037).

Homoprotocatechuate degradation, homoprotocatechuate => 2-oxohept-3-enedioate (module M00533, complete in this genome):
(1) 3,4-Dihydroxyphenylacetate <=> 2-Hydroxy-5-carboxymethylmuconate semialdehyde. 3,4-Dihydroxyphenylacetate + Oxygen <=> 2-Hydroxy-5-carboxymethylmuconate semialdehyde (R03303, EC 1.13.11.15). Catalysed by 3,4-dihydroxyphenylacetate 2,3-dioxygenase: hpcB (PAM18_0815).
(2) 2-Hydroxy-5-carboxymethylmuconate semialdehyde <=> 5-Carboxymethyl-2-hydroxymuconate. 2-Hydroxy-5-carboxymethylmuconate semialdehyde + NAD+ + H2O <=> 5-Carboxymethyl-2-hydroxymuconate + NADH + H+ (R04418, EC 1.2.1.60). Catalysed by 5-carboxymethyl-2-hydroxymuconic-semialdehyde dehydrogenase: hpcC (PAM18_0816).
(3) 5-Carboxymethyl-2-hydroxymuconate <=> 5-Carboxy-2-oxohept-3-enedioate (R04379, EC 5.3.3.10). Catalysed by 5-carboxymethyl-2-hydroxymuconate isomerase: hpcD (PAM18_0814), PAM18_3079.
(4) 5-Carboxy-2-oxohept-3-enedioate => 2-Hydroxyhepta-2,4-dienedioate. 5-Carboxy-2-oxohept-3-enedioate <=> 2-Hydroxyhepta-2,4-dienedioate + CO2 (R04380, EC 4.1.1.68). Catalysed by 5-oxopent-3-ene-1,2,5-tricarboxylate decarboxylase / 2-hydroxyhepta-2,4-diene-1,7-dioate isomerase: PAM18_0817, PAM18_0818.
(5) 2-Hydroxyhepta-2,4-dienedioate <=> 2-Oxohept-3-enedioate. 2-Oxohept-3-enedioate <=> 2-Hydroxyhepta-2,4-dienedioate (R04134, EC 5.3.3.-). Catalysed by 5-oxopent-3-ene-1,2,5-tricarboxylate decarboxylase / 2-hydroxyhepta-2,4-diene-1,7-dioate isomerase: PAM18_0817, PAM18_0818.

Further reactions:
- 3,4-Dihydroxyphenylacetaldehyde => 3,4-Dihydroxyphenylacetate. 3,4-Dihydroxyphenylacetaldehyde + NAD+ + H2O <=> 3,4-Dihydroxyphenylacetate + NADH + H+ (R03300, EC 1.2.1.39). Catalysed by phenylacetaldehyde dehydrogenase: PAM18_0867.
- Tyramine => 4-Hydroxyphenylacetaldehyde. Tyramine + H2O + Oxygen <=> 4-Hydroxyphenylacetaldehyde + Ammonia + Hydrogen peroxide (R02382, EC 1.4.3.4). Catalysed by monoamine oxidase: PAM18_0421.
- 4-Hydroxyphenylacetaldehyde <=> 4-Hydroxyphenylacetate. 4-Hydroxyphenylacetaldehyde + NAD+ + H2O <=> 4-Hydroxyphenylacetate + NADH + H+ (R02695, EC 1.2.1.39). Catalysed by phenylacetaldehyde dehydrogenase: PAM18_0867.
- 2,5-Dihydroxybenzoate => Maleylpyruvate. 2,5-Dihydroxybenzoate + Oxygen <=> Maleylpyruvate (R02656, EC 1.13.11.4). Catalysed by gentisate 1,2-dioxygenase: gtdA (PAM18_2569).
- 3-Fumarylpyruvate => Pyruvate + Fumarate. 3-Fumarylpyruvate + H2O <=> Fumarate + Pyruvate (R01085, EC 3.7.1.20). Catalysed by fumarylpyruvate hydrolase: PAM18_2568.
- 4-Hydroxyphenylacetate => 3,4-Dihydroxyphenylacetate. 4-Hydroxyphenylacetate + Oxygen + NADH + H+ <=> 3,4-Dihydroxyphenylacetate + NAD+ + H2O (R02698, EC 1.14.14.9). Catalysed by 4-hydroxyphenylacetate 3-monooxygenase: hpaA (PAM18_0849); flavin reductase (NADH): hpaC (PAM18_0848).
- 2-Hydroxyhepta-2,4-dienedioate => 2,4-Dihydroxyhept-2-enedioate. 2-Hydroxyhepta-2,4-dienedioate + H2O <=> 2,4-Dihydroxyhept-2-enedioate (R06897, EC 4.2.1.-). Catalysed by 2-oxo-hept-3-ene-1,7-dioate hydratase: hpcG (PAM18_0812).
- 2,4-Dihydroxyhept-2-enedioate => Succinate semialdehyde. Succinate semialdehyde + Pyruvate <=> 2,4-Dihydroxyhept-2-enedioate (R01647, EC 4.1.2.52). Catalysed by 4-hydroxy-2-oxoheptanedioate aldolase: PAM18_0811.
- Succinate semialdehyde => Succinate. Succinate semialdehyde + NAD+ + H2O <=> Succinate + NADH + H+ (R00713, EC 1.2.1.16). Catalysed by succinate-semialdehyde dehydrogenase / glutarate-semialdehyde dehydrogenase: gabD (PAM18_0260).
- Succinate semialdehyde => Succinate. Succinate semialdehyde + NADP+ + H2O <=> Succinate + NADPH + H+ (R00714, EC 1.2.1.16, 1.2.1.79). Catalysed by succinate-semialdehyde dehydrogenase / glutarate-semialdehyde dehydrogenase: gabD.
- 2-Oxohept-3-enedioate => 2,4-Dihydroxyhept-2-enedioate. 2-Oxohept-3-enedioate + H2O <=> 2,4-Dihydroxyhept-2-enedioate (R04132, EC 4.2.1.-). Catalysed by 2-oxo-hept-3-ene-1,7-dioate hydratase: hpcG.
- Dopamine => 3,4-Dihydroxyphenylacetaldehyde. Dopamine + H2O + Oxygen <=> 3,4-Dihydroxyphenylacetaldehyde + Ammonia + Hydrogen peroxide (R04300, EC 1.4.3.4). Catalysed by monoamine oxidase: PAM18_0421.
- 3-Methoxytyramine => 3-Methoxy-4-hydroxyphenylacetaldehyde. 3-Methoxytyramine + H2O + Oxygen <=> 3-Methoxy-4-hydroxyphenylacetaldehyde + Hydrogen peroxide + Ammonia (R04890, EC 1.4.3.4). Catalysed by monoamine oxidase: PAM18_0421.
- L-Noradrenaline => 3,4-Dihydroxymandelaldehyde. L-Noradrenaline + H2O + Oxygen <=> 3,4-Dihydroxymandelaldehyde + Ammonia + Hydrogen peroxide (R02532, EC 1.4.3.4). Catalysed by monoamine oxidase: PAM18_0421.
- L-Normetanephrine => 3-Methoxy-4-hydroxyphenylglycolaldehyde. L-Normetanephrine + H2O + Oxygen <=> 3-Methoxy-4-hydroxyphenylglycolaldehyde + Ammonia + Hydrogen peroxide (R04893, EC 1.4.3.4). Catalysed by monoamine oxidase: PAM18_0421.
- L-Adrenaline => 3,4-Dihydroxymandelaldehyde. L-Adrenaline + H2O + Oxygen <=> 3,4-Dihydroxymandelaldehyde + Methylamine + Hydrogen peroxide (R02919, EC 1.4.3.4). Catalysed by monoamine oxidase: PAM18_0421.
- L-Metanephrine => 3-Methoxy-4-hydroxyphenylglycolaldehyde. L-Metanephrine + H2O + Oxygen <=> 3-Methoxy-4-hydroxyphenylglycolaldehyde + Hydrogen peroxide + Methylamine (R04894, EC 1.4.3.4). Catalysed by monoamine oxidase: PAM18_0421.
- 3-Hydroxyphenylacetate => 3,4-Dihydroxyphenylacetate. 3-Hydroxyphenylacetate + Oxygen + NADH + H+ <=> 3,4-Dihydroxyphenylacetate + NAD+ + H2O (R03299, EC 1.14.14.9). Catalysed by 4-hydroxyphenylacetate 3-monooxygenase: hpaA; flavin reductase (NADH): hpaC.
- 3,4-Dihydroxyphenylethyleneglycol <=> 3,4-Dihydroxymandelaldehyde. 3,4-Dihydroxyphenylethyleneglycol + NAD+ <=> 3,4-Dihydroxymandelaldehyde + NADH + H+ (R04880, EC 1.1.1.1). Catalysed by S-(hydroxymethyl)glutathione dehydrogenase / alcohol dehydrogenase: adhC (PAM18_1317); alcohol dehydrogenase, propanol-preferring: adhA (PAM18_5547).

Modules complete in this genome:
- Tyrosine degradation, tyrosine => homogentisate (M00044)
- Homoprotocatechuate degradation, homoprotocatechuate => 2-oxohept-3-enedioate (M00533)
